# Nicotinate and nicotinamide metabolism - Pedobacter sp. D749
KEGG pathway pev00760
Organism: Pedobacter sp. D749 (Prokaryotes > Bacteria > Bacteroidota > Pedobacter)
The steps and any description are KEGG's general ones. This genome's genes are matched to them by orthology.
Only part of this genome's gene assignments is listed here.
Class: Metabolism > Metabolism of cofactors and vitamins

## NAD biosynthesis, aspartate => quinolinate => NAD (module M00115, partly present)
1) L-Aspartate => Iminoaspartate. L-Aspartate + Oxygen <=> Iminoaspartate + Hydrogen peroxide (R00481, EC 1.4.3.16). Catalysed by L-aspartate oxidase: nadB (KYH19_20400).
2) Iminoaspartate => Quinolinate. Quinolinate + 2 H2O + Orthophosphate <=> Iminoaspartate + Glycerone phosphate (R04292, EC 2.5.1.72). Catalysed by quinolinate synthase: nadA (KYH19_20405).
3) Quinolinate => Nicotinate D-ribonucleotide. Nicotinate D-ribonucleotide + Diphosphate + CO2 <=> Quinolinate + 5-Phospho-alpha-D-ribose 1-diphosphate (R03348, EC 2.4.2.19). Catalysed by nicotinate-nucleotide pyrophosphorylase (carboxylating): nadC (KYH19_13670).
4) Nicotinate D-ribonucleotide <=> Deamino-NAD+. Reaction R03005.
5) Deamino-NAD+ => NAD+. Reaction R00189 or R00257.

## Further reactions
  Nicotinate D-ribonucleotide => Nicotinate D-ribonucleoside. Nicotinate D-ribonucleotide + H2O <=> Nicotinate D-ribonucleoside + Orthophosphate (R03346, EC 3.1.3.5). Catalysed by 5'-nucleotidase: KYH19_10110; 5'/3'-nucleotidase: surE (KYH19_15740).
  Nicotinamide D-ribonucleotide => Nicotinamide-beta-riboside. Nicotinamide D-ribonucleotide + H2O <=> Nicotinamide-beta-riboside + Orthophosphate (R02323, EC 3.1.3.5). Catalysed by 5'-nucleotidase: KYH19_10110; 5'/3'-nucleotidase: surE.
